One subsystem of Pelethenecus_faecipullorum_corn_gapFilled_adapted (ParkinsonLab/Chicken_microbiome), a genome-scale metabolic model of an organism or community that the file does not name: 3 reactions and 3 genes.

- H2O + L-Glutamine → NH3 + L-Glutamate in the cytosol. L-Glutamine amidohydrolase (EC 6.3.5.5, 2.7.2.9), encoded by (k141_95_53638_56784 and k141_95_52581_53606) or k141_100_34512_36308. KEGG R00256; MetaNetX MNXR100030.
- H2O + 2 ATP + L-Glutamine + H2CO3 → 2 ADP + Phosphate + 2 H+ + Carbamoylphosphate + L-Glutamate in the cytosol. hydrogen-carbonate:L-glutamine amido-ligase (ADP-forming, carbamate-phosphorylating) (EC 6.3.5.5, 2.7.2.9), encoded by k141_95_53638_56784 and k141_95_52581_53606. KEGG R00575; MetaNetX MNXR96485.
- 2 ATP + NH3 + H2CO3 → 2 ADP + Phosphate + 2 H+ + Carbamoylphosphate in the cytosol. rxn07456 (EC 6.3.5.5, 2.7.2.9), encoded by k141_95_53638_56784 and k141_95_52581_53606. KEGG R07641; MetaNetX MNXR96486.

Genes: k141_95_53638_56784, k141_95_52581_53606, k141_100_34512_36308

Subsystem: L-arginine biosynthesis III (via N-acetyl-L-citrulline)